# Nitrogen cycle - Anaerohalosphaera lusitana
KEGG pathway alus01310
Organism: Anaerohalosphaera lusitana (Prokaryotes > Bacteria > Planctomycetota > Anaerohalosphaera)
The steps and any description are KEGG's general ones. This genome's genes are matched to them by orthology.
Class: Pathway map

Reactions
  Hydroxylamine => Nitrite. Hydroxylamine + H2O + 4 Ferricytochrome c <=> Nitrite + 4 Ferrocytochrome c + 5 H+ (R10164, EC 1.7.2.6). Catalysed by hydroxylamine dehydrogenase: hao1 (STSP2_00683).
